One subsystem of output_orthofinder_from_IAI1 (PaulineGHG/aucomana), a genome-scale metabolic model of an organism or community that the file does not name: 3 reactions and 3 genes.

reaction | equation | compartment | EC | gene rule | PMID
uroporphyrinogen decarboxylase | uroporphyrinogen-III + 4 H+ => coproporphyrinogen III + 4 CO2 | cytosol | - | LF82_0979 | -
coproporphyrinogen III oxidase | coproporphyrinogen III + 2 H+ + dioxygen => protoporphyrinogen IX + 2 CO2 + 2 H2O | cytosol | - | LF82_0980 | -
protoporphyrin oxidase, flavoprotein | protoporphyrinogen IX + 3 dioxygen => protoporphyrin IX + 3 hydrogen peroxide | cytosol | - | LF82_0981 | -

Genes: LF82_0981, LF82_0980, LF82_0979

Subsystem: 3,8-divinyl-chlorophyllide a biosynthesis I (aerobic, light-dependent)